One subsystem of blankName (saracardoso/Metabolic_Models), a genome-scale metabolic model of Homo sapiens: 63 reactions and 99 genes.

1. MAR06632, EC 1.1.1.300
   NADP+ + retinol -> H+ + NADPH + retinal  (endoplasmic reticulum)
   Genes: RDH11 or DHRS9 or RDH8 or RDH10 or RDH12 or DHRS3

2. MAR06647, EC 1.2.1.36
   H2O + NAD+ + retinal -> 2 H+ + NADH + retinoate  (endoplasmic reticulum)
   Genes: ALDH1A2 or ALDH1A1 Closed in the default model.

3. MAR06658, EC 1.14.14.1
   H+ + NADPH + O2 + retinoate -> 18-hydroxy-all-trans-retinoate + H2O + NADP+  (endoplasmic reticulum)
   Genes: CYP3A43 or CYP2D6 or CYP3A5 or CYP2C18 or CYP2E1 or CYP2J2 or CYP19A1 or CYP1B1 or CYP2C9 or CYP2C8 or CYP1A1 or CYP1A2 or CYP4B1 or CYP2U1 or CYP3A4 or CYP3A7 or CYP2C19 or CYP2S1 or CYP4F11 or CYP4Z1 or CYP4F12 or CYP4X1 or CYP4F8 or CYP2B6 or CYP2F1 or CYP2A13 or CYP2A7 or CYP2A6
   Evidence: PMID 12091498, 10823918

4. MAR06660
   9-cis-retinoate <-> retinoate  (endoplasmic reticulum)
   Evidence: PMID 9647871

5. MAR06701, EC 1.14.-.-
   H+ + NADPH + O2 + retinoate -> 4-hydroxy-all-trans-retinoate + H2O + NADP+  (endoplasmic reticulum)
   Genes: CYP26A1

6. MAR06703, EC 1.14.-.-
   4-hydroxy-all-trans-retinoate + H+ + NADPH + O2 -> 4-oxo-all-trans-retinoate + 2 H2O + NADP+  (endoplasmic reticulum)
   Genes: CYP26B1

7. MAR08713, EC 2.4.1.17
   retinoate + UDP-glucuronate -> retinoyl-glucuronide + UDP  (endoplasmic reticulum)
   Genes: UGT1A1 or UGT1A8 or UGT1A10

8. MAR06649, EC 1.14.14.1
   H+ + NADPH + O2 + retinal -> 4-OH-retinal + H2O + NADP+  (endoplasmic reticulum)
   Genes: CYP1A2
   Evidence: PMID 9647871

9. MAR06650
   retinal -> 9-cis-retinal  (endoplasmic reticulum)
   Genes: RBP2 or RBP1
   Evidence: PMID 9647871

10. MAR06652, EC 1.2.1.36
   9-cis-retinal + H2O + NAD+ -> 9-cis-retinoate + 2 H+ + NADH  (endoplasmic reticulum)
   Genes: ALDH1A2 or ALDH1A1
   Evidence: PMID 11007799, 11279029, 10559215 Closed in the default model.

11. MAR06665, EC 1.14.-.-
   9-cis-retinoate + NADPH + O2 -> 4-oxo-9-cis-retinoate + H+ + H2O + NADP+  (endoplasmic reticulum)
   Genes: CYP26B1
   Evidence: PMID 12091498, 10823918

12. MAR06669, EC 2.4.1.17
   4-oxo-9-cis-retinoate + UDP-glucuronate -> 4-oxo-9-cis-retinoyl-beta-glucuronide + UDP  (endoplasmic reticulum)
   Genes: UGT2B10 or UGT2A3 or UGT2B28 or UGT3A1 or UGT2B4 or UGT1A6 or UGT3A2 or UGT2B7 or UGT2A1 or UGT2B15 or UGT2B17 or UGT2B11 or UGT1A5 or UGT1A9 or UGT1A1 or UGT1A8 or UGT1A10 or UGT1A3 or UGT1A7 or UGT1A4
   Evidence: PMID 8295481

13. MAR06654, EC 1.14.14.1
   9-cis-retinal + H+ + NADPH + O2 -> 4-OH-9-cis-retinal + H2O + NADP+  (endoplasmic reticulum)
   Genes: CYP1A2
   Evidence: PMID 9647871

14. MAR06656, EC 1.14.14.1
   4-OH-9-cis-retinal + H+ + NADPH + O2 -> 4-oxo-9-cis-retinal + 2 H2O + NADP+  (endoplasmic reticulum)
   Genes: CYP1A2

15. MAR06673
   13-cis-retinal <-> retinal  (endoplasmic reticulum)
   Evidence: PMID 9647871

16. MAR06633, EC 1.1.1.1, 1.1.1.105
   NAD+ + retinol -> H+ + NADH + retinal  (endoplasmic reticulum)
   Genes: HSD17B6 or RDH5 or ADHFE1 or SDR16C5 or ADH6 or ADH1A or ADH7 or ADH1B or ADH5 or ADH4 or ADH1C Closed in the default model.

17. MAR06636, EC 3.1.1.1, 3.1.1.3
   H2O + retinyl-ester -> H+ + retinol + fatty acid pool  (cytosol)
   Genes: PNPLA4 or LIPE or PNPLA3 or LIPG or AADAC or DAGLA or RBP4 or CES5A or DAGLB or LIPC or CEL or CES3 or CES2 or PNLIP or PNPLA2 or LIPF or PNLIPRP1 or CES1 or PNLIPRP3 or PNLIPRP2 Closed in the default model.

18. MAR06630, EC 1.1.1.300
   NADP+ + retinol -> H+ + NADPH + retinal  (cytosol)
   Genes: RDH11 or DHRS9 or RDH8 or RDH10 or RDH12 or DHRS3 Closed in the default model.

19. MAR06646, EC 1.2.1.36
   H2O + NAD+ + retinal -> 2 H+ + NADH + retinoate  (cytosol)
   Genes: ALDH1A2 or ALDH1A1 Closed in the default model.

20. MAR06657, EC 1.14.14.1
   H+ + NADPH + O2 + retinoate -> 18-hydroxy-all-trans-retinoate + H2O + NADP+  (cytosol)
   Genes: CYP3A43 or CYP2D6 or CYP3A5 or CYP2C18 or CYP2E1 or CYP2J2 or CYP19A1 or CYP1B1 or CYP2C9 or CYP2C8 or CYP1A1 or CYP1A2 or CYP4B1 or CYP2U1 or CYP3A4 or CYP3A7 or CYP2C19 or CYP2S1 or CYP4F11 or CYP4Z1 or CYP4F12 or CYP4X1 or CYP4F8 or CYP2B6 or CYP2F1 or CYP2A13 or CYP2A7 or CYP2A6
   Evidence: PMID 12091498, 10823918

21. MAR06700, EC 1.14.-.-
   H+ + NADPH + O2 + retinoate -> 4-hydroxy-all-trans-retinoate + H2O + NADP+  (cytosol)
   Genes: CYP26A1

22. MAR06702, EC 1.14.-.-
   4-hydroxy-all-trans-retinoate + H+ + NADPH + O2 -> 4-oxo-all-trans-retinoate + 2 H2O + NADP+  (cytosol)
   Genes: CYP26B1

23. MAR08698
   2 H+ + NADPH + retinoate -> H2O + NADP+ + retinal  (cytosol) Closed in the default model.

24. MAR06648, EC 1.14.14.1
   H+ + NADPH + O2 + retinal -> 4-OH-retinal + H2O + NADP+  (cytosol)
   Genes: CYP1A2
   Evidence: PMID 9647871

25. MAR06651
   retinal -> 11-cis-retinal  (cytosol)
   Genes: RBP2 or RBP1 Closed in the default model.

26. MAR06638, EC 1.1.1.105
   11-cis-retinal + H+ + NADH -> 11-cis-retinol + NAD+  (cytosol)
   Genes: HSD17B6 or RDH5 or RDH16 or RLBP1 or DHRS4 or SDR16C5 or DHRS4L2 or RBP3 Closed in the default model.

27. MAR08711
   11-cis-retinol <-> retinol  (cytosol)

28. MAR06631, EC 1.1.1.1, 1.1.1.105
   NAD+ + retinol -> H+ + NADH + retinal  (cytosol)
   Genes: HSD17B6 or RDH5 or ADHFE1 or SDR16C5 or ADH6 or ADH1A or ADH7 or ADH1B or ADH5 or ADH4 or ADH1C Closed in the default model.

29. MAR06690
   APE + H+ + H2O <-> PE-LD pool + retinal  (cytosol)

30. MAR06691
   A2PE-H2 + H2O <-> APE + H+ + retinal  (cytosol)

31. MAR08702
   9-cis-retinal <-> retinal  (cytosol)

32. MAR06634, EC 1.14.-.-
   NADPH + O2 + retinol -> 4-oxoretinol + H+ + H2O + NADP+  (cytosol)
   Genes: CYP26A1

33. MAR06641, EC 1.14.-.-
   H+ + NADPH + O2 + retinol -> 4-hydroxyvitamin A1 + H2O + NADP+  (cytosol)
   Genes: CYP26B1
   Evidence: PMID 9581846

34. MAR06643
   retinol -> 9-cis-retinol  (cytosol)
   Genes: RBP2 or RBP1

35. MAR06645
   retinol -> 13-cis-retinol  (cytosol)
   Genes: RBP2 or RBP1 Closed in the default model.

36. MAR08709, EC 1.1.1.105
   11-cis-retinal + H+ + NADPH -> 11-cis-retinol + NADP+  (cytosol)
   Genes: HSD17B6 or RDH5 or RDH16 or RLBP1 or DHRS4 or SDR16C5 or DHRS4L2 or RBP3 Closed in the default model.

37. MAR08700
   H+ + NADPH + O2 + retinoate -> 4-hydroxyretinoic acid + H2O + NADP+  (cytosol)
   Genes: CYP2J2 or CYP2C9 or CYP2C8 Closed in the default model.

38. MAR06637, EC 3.1.1.64
   H2O + retinyl-ester -> 11-cis-retinol + H+ + fatty acid pool  (cytosol)
   Genes: RPE65 Closed in the default model.

39. MAR06642, EC 1.14.-.-
   H+ + NADPH + O2 + retinol -> 4-hydroxyvitamin A1 + H2O + NADP+  (endoplasmic reticulum)
   Genes: CYP26B1
   Evidence: PMID 9581846

40. MAR06644, EC 1.1.1.105
   9-cis-retinal + H+ + NADH -> 9-cis-retinol + NAD+  (cytosol)
   Genes: HSD17B6 or RDH5 or RDH16 or RLBP1 or DHRS4 or SDR16C5 or DHRS4L2 or RBP3 Closed in the default model.

41. MAR06653, EC 1.14.14.1
   9-cis-retinal + H+ + NADPH + O2 -> 4-OH-9-cis-retinal + H2O + NADP+  (cytosol)
   Genes: CYP1A2
   Evidence: PMID 9647871

42. MAR06655, EC 1.14.14.1
   4-OH-9-cis-retinal + H+ + NADPH + O2 -> 4-oxo-9-cis-retinal + 2 H2O + NADP+  (cytosol)
   Genes: CYP1A2

43. MAR06659
   9-cis-retinoate -> retinoate  (cytosol)
   Evidence: PMID 9647871 Closed in the default model.

44. MAR06664, EC 1.14.-.-
   9-cis-retinoate + NADPH + O2 -> 4-oxo-9-cis-retinoate + H+ + H2O + NADP+  (cytosol)
   Genes: CYP26B1
   Evidence: PMID 12091498, 10823918

45. MAR06668, EC 2.4.1.17
   4-oxo-9-cis-retinoate + UDP-glucuronate <-> 4-oxo-9-cis-retinoyl-beta-glucuronide + UDP  (cytosol)
   Genes: UGT2B10 or UGT2A3 or UGT2B28 or UGT3A1 or UGT2B4 or UGT1A6 or UGT3A2 or UGT2B7 or UGT2A1 or UGT2B15 or UGT2B17 or UGT2B11 or UGT1A5 or UGT1A9 or UGT1A1 or UGT1A8 or UGT1A10 or UGT1A3 or UGT1A7 or UGT1A4
   Evidence: PMID 8295481

46. MAR06672
   13-cis-retinal -> retinal  (cytosol)
   Evidence: PMID 9647871 Closed in the default model.

47. MAR06674, EC 1.2.1.36
   13-cis-retinal + H2O + NAD+ -> 2 H+ + NADH + retinoate  (endoplasmic reticulum)
   Genes: ALDH1A2 or ALDH1A1
   Evidence: PMID 10559215 Closed in the default model.

48. MAR06675, EC 1.2.1.36
   13-cis-retinal + H2O + NAD+ <-> 13-cis-retinoate + 2 H+ + NADH  (cytosol)
   Genes: ALDH1A2 or ALDH1A1
   Evidence: PMID 10559215, 11007799

49. MAR06661
   13-cis-retinoate -> retinoate  (cytosol)
   Genes: GSTM1
   Evidence: PMID 9647871 Closed in the default model.

50. MAR06679, EC 2.4.1.17
   13-cis-retinoate + UDP-glucuronate -> 13-cis-retinoyl-glucuronide + UDP  (cytosol)
   Genes: UGT2B10 or UGT2A3 or UGT2B28 or UGT3A1 or UGT2B4 or UGT1A6 or UGT3A2 or UGT2B7 or UGT2A1 or UGT2B15 or UGT2B17 or UGT2B11 or UGT1A5 or UGT1A9 or UGT1A1 or UGT1A8 or UGT1A10 or UGT1A3 or UGT1A7 or UGT1A4
   Evidence: PMID 10702251

51. MAR06687, EC 1.14.-.-
   13-cis-retinoate + H+ + NADPH + O2 -> 5,8-epoxy-13-cis-retinoate + H2O + NADP+  (cytosol)
   Genes: CYP26B1
   Evidence: PMID 11221542

52. MAR06676, EC 1.2.1.36
   13-cis-retinal + H2O + NAD+ -> 13-cis-retinoate + 2 H+ + NADH  (endoplasmic reticulum)
   Genes: ALDH1A2 or ALDH1A1
   Evidence: PMID 10559215, 11007799 Closed in the default model.

53. MAR06662
   13-cis-retinoate -> retinoate  (endoplasmic reticulum)
   Evidence: PMID 9647871 Closed in the default model.

54. MAR06680, EC 2.4.1.17
   13-cis-retinoate + UDP-glucuronate -> 13-cis-retinoyl-beta-D-glucuronide + UDP  (endoplasmic reticulum)
   Genes: UGT2B10 or UGT2A3 or UGT2B28 or UGT3A1 or UGT2B4 or UGT1A6 or UGT3A2 or UGT2B7 or UGT2A1 or UGT2B15 or UGT2B17 or UGT2B11 or UGT1A5 or UGT1A9 or UGT1A1 or UGT1A8 or UGT1A10 or UGT1A3 or UGT1A7 or UGT1A4
   Evidence: PMID 10702251

55. MAR06682, EC 1.14.-.-
   13-cis-retinoate + H+ + NADPH + O2 -> 4-oxo-13-cis-retinoate + H2O + NADP+  (endoplasmic reticulum)
   Genes: CYP26B1
   Evidence: PMID 12091498, 10823918

56. MAR08717, EC 2.4.1.17
   13-cis-retinoate + UDP-glucuronate -> 13-cis-retinoyl-glucuronide + UDP  (endoplasmic reticulum)
   Genes: UGT1A1 or UGT1A8 or UGT1A10 Closed in the default model.

57. MAR06677, EC 1.14.-.-
   13-cis-retinal + H+ + NADPH + O2 -> 4-OH-13-cis-retinal + H2O + NADP+  (cytosol)
   Genes: CYP26A1
   Evidence: PMID 9647871

58. MAR06678, EC 1.14.-.-
   13-cis-retinal + H+ + NADPH + O2 -> 4-OH-13-cis-retinal + H2O + NADP+  (endoplasmic reticulum)
   Genes: CYP26A1
   Evidence: PMID 9647871

59. MAR06692
   A2PE-H2 + FAD <-> A2PE + FADH2  (cytosol)

60. MAR06693
   A2PE + H2O <-> H+ + N-retinylidene-N-retinylethanolamine + phosphatidate-LD-PE pool  (cytosol)

61. MAR08697, EC 3.1.6.14
   beta-carotene + O2 -> 2 retinal  (cytosol)
   Genes: BCO1

62. MAR08699
   13-cis-retinal + H2O + NADP+ -> 13-cis-retinoate + 2 H+ + NADPH  (cytosol) Closed in the default model.

63. MAR08710, EC 1.1.1.315
   13-cis-retinal + H+ + NADH -> 13-cis-retinol + NAD+  (cytosol)
   Genes: RDH5 Closed in the default model.

Genes: RDH11, DHRS9, RDH8, RDH10, RDH12, DHRS3, HSD17B6, RDH5, ADHFE1, SDR16C5, ADH6, ADH1A, ADH7, ADH1B, ADH5, ADH4, ADH1C, CYP26A1, PNPLA4, LIPE, PNPLA3, LIPG, AADAC, DAGLA, RBP4, CES5A, DAGLB, LIPC, CEL, CES3, CES2, PNLIP, PNPLA2, LIPF, PNLIPRP1, CES1, PNLIPRP3, PNLIPRP2, RPE65, RDH16, RLBP1, DHRS4, DHRS4L2, RBP3, CYP26B1, RBP2, RBP1, ALDH1A2, ALDH1A1, CYP1A2, CYP3A43, CYP2D6, CYP3A5, CYP2C18, CYP2E1, CYP2J2, CYP19A1, CYP1B1, CYP2C9, CYP2C8, CYP1A1, CYP4B1, CYP2U1, CYP3A4, CYP3A7, CYP2C19, CYP2S1, CYP4F11, CYP4Z1, CYP4F12, CYP4X1, CYP4F8, CYP2B6, CYP2F1, CYP2A13, CYP2A7, CYP2A6, GSTM1, UGT2B10, UGT2A3, UGT2B28, UGT3A1, UGT2B4, UGT1A6, UGT3A2, UGT2B7, UGT2A1, UGT2B15, UGT2B17, UGT2B11, UGT1A5, UGT1A9, UGT1A1, UGT1A8, UGT1A10, UGT1A3, UGT1A7, UGT1A4, BCO1

Subsystem: Retinol metabolism